Cardiolipin Biosynthesis CL(a-13:0/a-17:0/i-19:0/a-13:0) (SMP0044522, PW045426)

Organism: Homo sapiens
Category: Metabolite Pathway / Disease

Summary:
Cardiolipin (CL) is an important component of the inner mitochondrial membrane where it constitutes about 20% of the total lipid composition. It is essential for the optimal function of numerous enzymes that are involved in mitochondrial energy metabolism. (Wikipedia) Cardiolipin biosynthesis occurs mainly in the mitochondria, but there also exists an alternative synthesis route for CDP-diacylglycerol that takes place in the endoplasmic reticulum. This second route may supplement this pathway. All membrane-localized enzymes are coloured dark green in the image. First, dihydroxyacetone phosphate (or glycerone phosphate) from glycolysis is used by the cytosolic enzyme glycerol-3-phosphate dehydrogenase [NAD(+)] to synthesize sn-glycerol 3-phosphate. Second, the mitochondrial outer membrane enzyme glycerol-3-phosphate acyltransferase esterifies an acyl-group to the sn-1 position of sn-glycerol 3-phosphate to form 1-acyl-sn-glycerol 3-phosphate (lysophosphatidic acid or LPA). Third, the enzyme 1-acyl-sn-glycerol-3-phosphate acyltransferase converts LPA into phosphatidic acid (PA or 1,2-diacyl-sn-glycerol 3-phosphate) by esterifying an acyl-group to the sn-2 position of the glycerol backbone. PA is then transferred to the inner mitochondrial membrane to continue cardiolipin synthesis. Fourth, magnesium-dependent phosphatidate cytidylyltransferase catalyzes the conversion of PA into CDP-diacylglycerol. Fifth, CDP-diacylglycerol--glycerol-3-phosphate 3-phosphatidyltransferase synthesizes phosphatidylglycerophosphate (PGP). Sixth, phosphatidylglycerophosphatase and protein-tyrosine phosphatase dephosphorylates PGP to form phosphatidylglycerol (PG). Last, cardiolipin synthase catalyzes the synthesis of cardiolipin by transferring a phosphatidyl group from a second CDP-diacylglycerol to PG. It requires a divalent metal cation cofactor. Newly synthesized cardiolipins undergo remodeling, a process carried out by the enzyme tafazzin. A mutated tafazzin gene disrupts this post-synthetic remodeling and causes Barth syndrome (BTHS), an X-linked human disease (PMID: 16973164). BTHS patients seem to lack acyl specificity and consequently, many potential cardiolipin species can exist (PMID: 16226238).

Proteins:
Phosphatidate cytidylyltransferase 2 (CDS2, O95674); Cardiolipin synthase (CRLS1, Q9UJA2); CDP-diacylglycerol--glycerol-3-phosphate 3-phosphatidyltransferase, mitochondrial (PGS1, Q32NB8); Glycerol-3-phosphate acyltransferase 1, mitochondrial (GPAM, Q9HCL2); Glycerol-3-phosphate dehydrogenase [NAD(+)], cytoplasmic (GPD1, P21695); Phosphatidylglycerophosphatase and protein-tyrosine phosphatase 1 (PTPMT1, Q8WUK0); 1-acyl-sn-glycerol-3-phosphate acyltransferase epsilon (AGPAT5, Q9NUQ2)

Metabolites:
Anteisoheptadecanoyl-CoA; Anteisotridecanoyl-CoA; CDP-DG(a-13:0/a-17:0); CDP-DG(i-19:0/a-13:0); CL(a-13:0/a-17:0/i-19:0/a-13:0); Coenzyme A; Cytidine monophosphate; Cytidine triphosphate; Dihydroxyacetone phosphate; Glycerol 3-phosphate; Hydrogen Ion; LPA(a-13:0/0:0); NAD; NADH; PA(a-13:0/a-17:0); PG(a-13:0/a-17:0); PGP(a-13:0/a-17:0); Phosphate; Pyrophosphate; Water

Reactions and transport:
1. NADH + Dihydroxyacetone phosphate + Hydrogen Ion => NAD + Glycerol 3-phosphate; catalyst: Glycerol-3-phosphate dehydrogenase [NAD(+)], cytoplasmic (GPD1)
2. Anteisotridecanoyl-CoA + Glycerol 3-phosphate => Coenzyme A + LPA(a-13:0/0:0); catalyst: Glycerol-3-phosphate acyltransferase 1, mitochondrial (GPAM)
3. Anteisoheptadecanoyl-CoA + LPA(a-13:0/0:0) => Coenzyme A + PA(a-13:0/a-17:0); catalyst: 1-acyl-sn-glycerol-3-phosphate acyltransferase epsilon (AGPAT5)
4. Cytidine triphosphate + PA(a-13:0/a-17:0) => CDP-DG(a-13:0/a-17:0) + Pyrophosphate; catalyst: Phosphatidate cytidylyltransferase 2 (CDS2); EC 2.7.7.41
5. CDP-DG(a-13:0/a-17:0) + Glycerol 3-phosphate => Cytidine monophosphate + PGP(a-13:0/a-17:0); catalyst: CDP-diacylglycerol--glycerol-3-phosphate 3-phosphatidyltransferase, mitochondrial (PGS1); EC 2.7.8.5
6. Water + PGP(a-13:0/a-17:0) => PG(a-13:0/a-17:0) + Phosphate; catalyst: Phosphatidylglycerophosphatase and protein-tyrosine phosphatase 1 (PTPMT1)
7. PG(a-13:0/a-17:0) + CDP-DG(i-19:0/a-13:0) => Cytidine monophosphate + CL(a-13:0/a-17:0/i-19:0/a-13:0); catalyst: Cardiolipin synthase (CRLS1)

Linked pathways:
Glycolysis via Dihydroxyacetone phosphate

References:
PMID 16678169, PMID 21173190, PMID 22409430, PMID 18238778, PMID 16460752, PMID 24549054, PMID 7772607, PMID 14702039, PMID 17974005